Pathway: Methane metabolism - Streptococcus agalactiae COH1
KEGG pathway sagt00680
Organism: Streptococcus agalactiae COH1 (Prokaryotes > Bacteria > Bacilli > Streptococcus)
Genes are placed on KEGG's reference pathway by orthology. The organism may not use every step.
Class: Metabolism > Energy metabolism

[Serine biosynthesis, glycerate-3P => serine (module M00020, complete in this genome)]
1) 3-Phospho-D-glycerate => 3-Phosphonooxypyruvate. 3-Phospho-D-glycerate + NAD+ <=> 3-Phosphonooxypyruvate + NADH + H+ (R01513, EC 1.1.1.95). Catalysed by D-3-phosphoglycerate dehydrogenase / 2-oxoglutarate reductase: GBSCOH1_1419.
2) 3-Phosphonooxypyruvate => O-Phospho-L-serine. O-Phospho-L-serine + 2-Oxoglutarate <=> 3-Phosphonooxypyruvate + L-Glutamate (R04173, EC 2.6.1.52). Catalysed by phosphoserine aminotransferase: GBSCOH1_1422.
3) O-Phospho-L-serine => L-Serine. O-Phospho-L-serine + H2O <=> L-Serine + Orthophosphate (R00582, EC 3.1.3.3). Catalysed by phosphoserine phosphatase: GBSCOH1_0546.

[Formaldehyde assimilation, ribulose monophosphate pathway (module M00345, partly present)]
1) D-Ribulose 5-phosphate + Formaldehyde => D-arabino-Hex-3-ulose 6-phosphate. Reaction R05338. No gene is listed for this step.
2) D-arabino-Hex-3-ulose 6-phosphate => D-Fructose 6-phosphate. Reaction R05339. No gene is listed for this step.
3) D-Fructose 6-phosphate => D-Fructose 1,6-bisphosphate. ATP + D-Fructose 6-phosphate <=> ADP + D-Fructose 1,6-bisphosphate (R00756, EC 2.7.1.11). Catalysed by 6-phosphofructokinase 1: GBSCOH1_0841.
4) D-Fructose 1,6-bisphosphate <=> D-Glyceraldehyde 3-phosphate. D-Fructose 1,6-bisphosphate <=> Glycerone phosphate + D-Glyceraldehyde 3-phosphate (R01068, EC 4.1.2.13). Catalysed by fructose-bisphosphate aldolase, class II: GBSCOH1_0128.

[Further reactions]
* Glycine => L-Serine. 5,10-Methylenetetrahydrofolate + Glycine + H2O <=> Tetrahydrofolate + L-Serine (R00945, EC 2.1.2.1). Catalysed by glycine hydroxymethyltransferase: GBSCOH1_0980.
* 2-Phospho-D-glycerate <=> Phosphoenolpyruvate. 2-Phospho-D-glycerate <=> Phosphoenolpyruvate + H2O (R00658, EC 4.2.1.11). Catalysed by enolase 1/2/3: GBSCOH1_0549.
* Phosphoenolpyruvate => Oxaloacetate. Orthophosphate + Oxaloacetate <=> H2O + Phosphoenolpyruvate + CO2 (R00345, EC 4.1.1.31). Catalysed by phosphoenolpyruvate carboxylase: GBSCOH1_0686.
* Acetate <=> Acetyl phosphate. ATP + Acetate <=> ADP + Acetyl phosphate (R00315, EC 2.7.2.1). Catalysed by acetate kinase: GBSCOH1_0170.
* Acetyl phosphate <=> Acetyl-CoA. Acetyl-CoA + Orthophosphate <=> CoA + Acetyl phosphate (R00230, EC 2.3.1.8). Catalysed by phosphate acetyltransferase: GBSCOH1_0998.
* D-Fructose 1,6-bisphosphate => D-Fructose 6-phosphate. D-Fructose 1,6-bisphosphate + H2O <=> D-Fructose 6-phosphate + Orthophosphate (R00762, EC 3.1.3.11). Catalysed by fructose-1,6-bisphosphatase III: GBSCOH1_0500.
* L-Serine => 5,10-Methylenetetrahydromethanopterin. L-Serine + 5,6,7,8-Tetrahydromethanopterin <=> 5,10-Methylenetetrahydromethanopterin + Glycine + H2O (R09099, EC 2.1.2.1). Catalysed by glycine hydroxymethyltransferase: GBSCOH1_0980.
* 2-Phospho-D-glycerate <=> 3-Phospho-D-glycerate (R01518, EC 5.4.2.11). Catalysed by 2,3-bisphosphoglycerate-dependent phosphoglycerate mutase: GBSCOH1_0690.

[Modules complete in this genome]
* Serine biosynthesis, glycerate-3P => serine (M00020)
